Cardiolipin Biosynthesis CL(10:0/15:1(11Z)/15:1(9Z)/22:1(9Z)) (PW004922)

Organism: Saccharomyces cerevisiae S288C
Source: YMDB

Reactions of these enzymes among the pathway's metabolites
1. PA(10:0/15:1(11Z)) + Hydrogen Ion + Cytidine triphosphate => Pyrophosphate + CDP-DG(10:0/15:1(11Z)); enzyme: Phosphatidate cytidylyltransferase (CDS1), Phosphatidate cytidylyltransferase, mitochondrial (TAM41)
2. CDP-DG(10:0/15:1(11Z)) + Glycerol 3-phosphate => PGP(16:0/16:0) + Hydrogen Ion + Cytidine monophosphate; enzyme: CDP-diacylglycerol--glycerol-3-phosphate 3-phosphatidyltransferase (PGS1)
3. PGP(16:0/16:0) + water => phosphate + PG(16:0/16:0); enzyme: Phosphatidylglycerophosphatase GEP4, mitochondrial (GEP4)
4. PG(16:0/16:0) + CDP-DG(15:1(9Z)/22:1(9Z)) => Cytidine monophosphate + Hydrogen Ion + CL(10:0/15:1(11Z)/15:1(9Z)/22:1(9Z)); enzyme: Cardiolipin synthase (CRD1)
5. CL(10:0/15:1(11Z)/15:1(9Z)/22:1(9Z)) => 1-MLCL(0:0/16:0/16:0/16:0); enzyme: Cld1p (N1P9W4)
6. 2-MLCL(16:0/16:0/16:0/0:0) => CL(10:0/15:1(11Z)/15:1(9Z)/22:1(9Z)); enzyme: Taz1p (N1NWI7)

Proteins
Probable 1-acyl-sn-glycerol-3-phosphate acyltransferase (SLC1, YDL052C, P33333); Glycerol-3-phosphate O-acyltransferase 1 (GPT1, YBL011W, P32784); Glycerol-3-phosphate O-acyltransferase 2 (GPT2, YKR067W, P36148); Lysophospholipid acyltransferase (ALE1, YOR175C, Q08548); CDP-diacylglycerol--glycerol-3-phosphate 3-phosphatidyltransferase (PGS1, YCL004W, P25578); Phosphatidate cytidylyltransferase (CDS1, YBR029C, P38221); Cardiolipin synthase (CRD1, YDL142C, Q07560); Lipase 5 (TGL5, YOR081C, Q12043); Lipase 4 (TGL4, YKR089C, P36165); Phosphatidylglycerophosphatase GEP4, mitochondrial (GEP4, YHR100C, P38812); Taz1p (N1NWI7); Cld1p (N1P9W4); Mitochondrial distribution and morphology protein 35 (MDM35, YKL053C-A, O60200); Mitochondrial distribution and morphology protein 10 (MDM10, YAL010C, P18409); Maintenance of mitochondrial morphology protein 1 (MMM1, YLL006W, P41800); Mitochondrial distribution and morphology protein 34 (MDM34, YGL219C, P53083); Phosphatidate cytidylyltransferase, mitochondrial (TAM41, YGR046W, P53230); Protein UPS1, mitochondrial (UPS1, YLR193C, Q05776); Lysophosphatidic acid:oleoyl-CoA acyltransferase 1 (LOA1, YPR139C, Q06508); Mitochondrial distribution and morphology protein 12 (MDM12, YOL009C, Q92328)

Metabolites
Coenzyme A; Glycerol 3-phosphate; Pyrophosphate; LPA(16:0/0:0); Cytidine triphosphate; Palmityl-CoA; Dihydroxyacetone phosphate; Cytidine monophosphate; NADPH; NADP; hexadec-2-enoyl-CoA; palmitoyl-CoA; hydron; water; phosphate; PA(16:0/16:1(9Z)); CL(10:0/15:1(11Z)/15:1(9Z)/22:1(9Z)); 1-MLCL(0:0/16:0/16:0/16:0); 2-MLCL(16:0/16:0/16:0/0:0); CDP-DG(10:0/15:1(11Z)); CDP-DG(15:1(9Z)/22:1(9Z)); PA(10:0/15:1(11Z)); PGP(16:0/16:0); PG(16:0/16:0); Glycerone phosphate